One subsystem of AGORA2 Lactobacillus agilis DSM 20509, a genome-scale metabolic model of Lactobacillus agilis DSM 20509, version 2.01: 68 reactions and 26 genes.
Reactions are grouped by the subsystem they have in other AGORA2 strains.

reaction | equation | compartment | EC | gene rule | PMID
CDP-glycerol polyglycerophosphate glycerophosphotransferase | N-Acetyl-beta-D-mannosaminyl-1,4-N-acetyl-D- glucosaminyldiphosphoundecaprenol + 45 CDPglycerol <=> 45 CMP + 45 H+ + Prenol-45n teichoic acid | cytoplasm | - | FC14_RS09140 and FC14_RS06340 | -
D-alanine-polyphosphoribitol ligase | 45 D-alanine + 45 ATP + Prenol-45n teichoic acid => 45 AMP + 45 H2O + 45 Diphosphate + Prenol-45n teichoic acid-alanine substituted | cytoplasm | - | FC14_RS06870 and FC14_RS06885 and FC14_RS06875 and FC14_RS06880 | -
Teichoic acid D-alanine substituted export | Peptidoglycan polymer (n-1 subunits) + Prenol-45n teichoic acid-alanine substituted <=> glycerol teichoic acid (n=45), linked, D-ala substituted + Undecaprenyl phosphate | cytoplasm | - | - | -
UDP-N-acetylglucosamine:undecaprenylphosphate N-acetylglucosamine -1-phosphate transferase | UDP-N-acetyl-alpha-D-glucosamine(2-) + Undecaprenyl phosphate => UMP + Undecaprenyl diphospho N-acetyl-glucosamine | cytoplasm | 2.7.8.33 | FC14_RS01445 | -
Minor teichoic acid synthesis (n=30) | H2O + 30 UDP-N-acetyl-D-galactosamine(2-) + 30 UDPglucose <=> minor teichoic acid (acetylgalactosamine glucose phosphate, n=30) + 30 UDP + 30 UMP | cytoplasm | - | - | -
phospho-N-acetylmuramoyl-pentapeptide-transferase (gamma-glutamate) | UDP-N-acetylmuramoyl-L-alanyl-gamma-D-glutamyl-L-lysyl-D-alanyl-D-alanine + Undecaprenyl phosphate => Undecaprenyl-diphospho-N-acetylmuramoyl-L-alanyl-gamma-D-glutamyl-L-lysyl-D-alanyl-D-alanine + UMP | cytoplasm | 2.7.8.13 | FC14_RS03405 | -
UDP-N-acetylglucosamine-N-acetylmuramyl-(pentapeptide)pyrophosphoryl-undecaprenol N-acetylglucosamine transferase | Undecaprenyl-diphospho-N-acetylmuramoyl-L-alanyl-gamma-D-glutamyl-L-lysyl-D-alanyl-D-alanine + UDP-N-acetyl-alpha-D-glucosamine(2-) => H+ + Undecaprenyl-diphospho-N-acetylmuramoyl-(N-acetylglucosamine)-L-alanyl-gamma-D-glutamyl-L-lysyl-D-alanyl-D-alanine + UDP | cytoplasm | 2.4.1.227 | FC14_RS03415 | -
glutamine synthetase (uaaGgla) | ATP + Ammonium + Undecaprenyl-diphospho-N-acetylmuramoyl-(N-acetylglucosamine)-L-alanyl-gamma-D-glutamyl-L-lysyl-D-alanyl-D-alanine => ADP + H+ + phosphate + Undecaprenyl-diphospho-N-acetylmuramoyl-(N-acetylglucosamine)-L-alanyl-D-isoglutaminyl-L-lysyl-D-alanyl-D-alanine | cytoplasm | 6.3.1.2 | FC14_RS06995 | -
phospho-N-acetylmuramoyl-pentapeptide-transferase (meso-2,6-diaminopimelate) | Undecaprenyl phosphate + UDP-N-acetylmuramoyl-L-alanyl-D-glutamyl-meso-2,6-diaminopimeloyl-D-alanyl-D-alanine => Undecaprenyl-diphospho-N-acetylmuramoyl-L-alanyl-D-glutamyl-meso-2,6-diaminopimeloyl-D-alanyl-D-alanine + UMP | cytoplasm | 2.7.8.13 | FC14_RS03405 | -
UDP-N-acetylglucosamine-N-acetylmuramyl-(pentapeptide)pyrophosphoryl-undecaprenol N-acetylglucosamine transferase | UDP-N-acetyl-alpha-D-glucosamine(2-) + Undecaprenyl-diphospho-N-acetylmuramoyl-L-alanyl-D-glutamyl-meso-2,6-diaminopimeloyl-D-alanyl-D-alanine => H+ + Undecaprenyl-diphospho-N-acetylmuramoyl-(N-acetylglucosamine)-L-ala-D-glu-meso-2,6-diaminopimeloyl-D-ala-D-ala + UDP | cytoplasm | 2.4.1.227 | FC14_RS03415 | -
glutamine synthetase (uaagmda) | ATP + Ammonium + Undecaprenyl-diphospho-N-acetylmuramoyl-(N-acetylglucosamine)-L-ala-D-glu-meso-2,6-diaminopimeloyl-D-ala-D-ala => ADP + H+ + phosphate + Undecaprenyl-diphospho-N-acetylmuramoyl-(N-acetylglucosamine)-L-alanyl-D-glutaminyl-meso-2,6-diaminopimeloyl-D-alanyl-D-alanine | cytoplasm | 6.3.1.2 | FC14_RS06995 | -
Peptidoglycan subunit synthesis | Peptidoglycan polymer (n-1 subunits) + H+ + Undecaprenyl-diphospho-N-acetylmuramoyl-(N-acetylglucosamine)-L-ala-D-glu-meso-2,6-diaminopimeloyl-D-ala-D-ala => Peptidoglycan polymer (n subunits) + CO2 + Undecaprenyl diphosphate | cytoplasm | - | FC14_RS02925 or FC14_RS08875 or FC14_RS09725 or FC14_RS10055 | -
undecaprenyl-diphosphatase | H2O + Undecaprenyl diphosphate => H+ + phosphate + Undecaprenyl phosphate | cytoplasm | 3.6.1.27 | FC14_RS00820 | -
Teichoic acid glucose substituted export | Peptidoglycan polymer (n-1 subunits) + Prenol-45n teichoic acid-glucose substituted <=> glycerol teichoic acid (n=45), linked, glucose substituted + Undecaprenyl phosphate | cytoplasm | - | - | -
Teichoic acid unsubstituted export | Peptidoglycan polymer (n-1 subunits) + Prenol-45n teichoic acid <=> glycerol teichoic acid (n=45), linked, unsubstituted + Undecaprenyl phosphate | cytoplasm | - | - | -
Polyglycerol-phosphate alpha-glucosyltransferase | Prenol-45n teichoic acid + 45 UDPglucose <=> 45 H+ + Prenol-45n teichoic acid-glucose substituted + 45 UDP | cytoplasm | - | FC14_RS06035 | -
glucosamine-1-phosphate N-acetyltransferase | Acetyl-CoA + D-Glucosamine 1-phosphate => N-Acetyl-D-glucosamine 1-phosphate + CoA + H+ | cytoplasm | 2.3.1.157 | FC14_RS05595 and FC14_RS05595 | -
glutamine synthetase (uaaAgld) | ATP + Ammonium + Undecaprenyl-diphospho-N-acetylmuramoyl-(N-acetylglucosamine)-L-alanyl-D-glutamyl-L-lysyl-D-alanyl-D-alanine => ADP + H+ + phosphate + Undecaprenyl-diphospho-N-acetylmuramoyl-(N-acetylglucosamine)-L-alanyl-D-glutaminyl-L-lysyl-D-alanyl-D-alanine | cytoplasm | 6.3.1.2 | FC14_RS06995 | -
Hexadecanoyl(palmitoyl)-glycerol-3-phosphate O-acyltransferase | Glycerol 3-phosphate + fa6coa,Iso-C16:0 CoA Isohexadecanoyl-CoA <=> 1-hexadecanoyl-sn-glycerol 3-phosphate + CoA | cytoplasm | - | FC14_RS01760 and FC14_RS07080 | -
isoheptadecanoyl-UDP-glucosyltransferase (monoglucosyl) | 1,2-Diisoheptadecanoyl-sn-glycerol + UDPglucose <=> H+ + Monoglucosyl-1,2 diisoheptadecanoylglycerol + UDP | cytoplasm | - | - | -
isoheptadecanoyl-UDP-glucosyltransferase (diglucosyl) | Monoglucosyl-1,2 diisoheptadecanoylglycerol + UDPglucose <=> Diglucosyl-1,2 diisoheptadecanoylglycerol + H+ + UDP | cytoplasm | - | - | -
isoheptadecanoyl-lipoteichoic acid synthesis (n=24), linked, unsubstituted | 24 CDPglycerol + Diglucosyl-1,2 diisoheptadecanoylglycerol <=> 24 CMP + 24 H+ + Isoheptadecanoyllipoteichoic acid (n=24), linked, unsubstituted | cytoplasm | 2.7.8.12 | FC14_RS06340 | -
Isoheptadecanoyl-lipoteichoic acid synthesis n=24 linked glucose substituted | Isoheptadecanoyllipoteichoic acid (n=24), linked, unsubstituted + 24 UDPglucose <=> 24 H+ + Isoheptadecanoyllipoteichoic acid (n=24), linked, glucose substituted + 24 UDP | cytoplasm | - | FC14_RS06035 | -
Isoheptadecanoyl-lipoteichoic acid synthesis n=24 unlinked D-alanine substituted | 24 D-alanine + 24 ATP + Isoheptadecanoyllipoteichoic acid (n=24), linked, unsubstituted => 24 AMP + 24 H2O + Isoheptadecanoyllipoteichoic acid (n=24), linked, D-alanine substituted + 24 Diphosphate | cytoplasm | - | FC14_RS06885 | -
isoheptadecanoyl-lipoteichoic acid synthesis (n=24), linked, N-acetylglucosamine substituted | Isoheptadecanoyllipoteichoic acid (n=24), linked, unsubstituted + 24 UDP-N-acetyl-alpha-D-glucosamine(2-) <=> 24 H+ + Isoheptadecanoyllipoteichoic acid (n=24), linked, N-acetyl-D-glucosamine + 24 UDP | cytoplasm | 2.7.8.- | FC14_RS01445 | -
phosphoglucosamine mutase | D-Glucosamine 1-phosphate <=> D-Glucosamine 6-phosphate | cytoplasm | 5.4.2.10 | FC14_RS07635 or FC14_RS01515 | -
Stearoyl-glycerol-3-phosphate O-acyltransferase | Glycerol 3-phosphate + Stearoyl-CoA (n-C18:0CoA) => 1-octadecanoyl-sn-glycerol 3-phosphate + CoA | cytoplasm | - | FC14_RS01760 and FC14_RS07080 | -
Stearoyl-UDP-glucosyltransferase monoglucosyl | 1,2-Diacyl-sn-glycerol (dioctadecanoyl, n-C18:0) + UDPglucose => H+ + Monoglucosyl-1,2 distearoylglycerol + UDP | cytoplasm | - | - | -
Stearoyl-UDP-glucosyltransferase diglucosyl | Monoglucosyl-1,2 distearoylglycerol + UDPglucose => Diglucosyl-1,2 distearoylglycerol + H+ + UDP | cytoplasm | - | - | -
stearoyl-lipoteichoic acid synthesis (n=24), linked, unsubstituted | 24 CDPglycerol + Diglucosyl-1,2 distearoylglycerol <=> 24 CMP + 24 H+ + Stearoyllipoteichoic acid (n=24), linked, unsubstituted | cytoplasm | 2.7.8.12 | FC14_RS06340 | -
Stearoyl-lipoteichoic acsd synthesis n=24 linked glucose substituted | Stearoyllipoteichoic acid (n=24), linked, unsubstituted + 24 UDPglucose <=> 24 H+ + Stearoyllipoteichoic acid (n=24), linked, glucose substituted + 24 UDP | cytoplasm | - | FC14_RS06035 | -
Stearoyl-lipoteichoic acid synthesis n=24 unlinked D-alanine substituted | 24 D-alanine + 24 ATP + Stearoyllipoteichoic acid (n=24), linked, unsubstituted => 24 AMP + 24 H2O + 24 Diphosphate + Stearoyllipoteichoic acid (n=24), linked, D-alanine substituted | cytoplasm | - | FC14_RS06885 | -
stearoyl-lipoteichoic acid synthesis (n=24), linked, N-acetylglucosamine substituted | Stearoyllipoteichoic acid (n=24), linked, unsubstituted + 24 UDP-N-acetyl-alpha-D-glucosamine(2-) <=> 24 H+ + Stearoyllipoteichoic acid (n=24), linked, N-acetyl-D-glucosamine + 24 UDP | cytoplasm | 2.7.8.- | FC14_RS01445 | -
Tetradecanoyl-CoA(myristoyl)-glycerol-3-phosphate O-acyltransferase | Glycerol 3-phosphate + Tetradecanoyl-CoA (n-C14:0CoA) <=> 1-tetradecanoyl-sn-glycerol 3-phosphate + CoA | cytoplasm | - | FC14_RS07080 and FC14_RS01760 | -
myristoyl-lipoteichoic acid synthesis (n=24), linked, unsubstituted | 24 CDPglycerol + Diglucosyl-1,2 dimyristoylglycerol <=> 24 CMP + 24 H+ + Myristoyllipoteichoic acid (n=24), linked, unsubstituted | cytoplasm | 2.7.8.12 | FC14_RS06340 | -
Myristoyl-lipoteichoic acid synthesis n=24 linked glucose substituted | Myristoyllipoteichoic acid (n=24), linked, unsubstituted + 24 UDPglucose <=> 24 H+ + Myristoyllipoteichoic acid (n=24), linked, glucose substituted + 24 UDP | cytoplasm | - | FC14_RS06035 | -
Myristoyl-lipoteichoic acid synthesis n=24 unlinked D-alanine substituted | 24 D-alanine + 24 ATP + Myristoyllipoteichoic acid (n=24), linked, unsubstituted => 24 AMP + 24 H2O + Myristoyllipoteichoic acid (n=24), linked, D-alanine substituted + 24 Diphosphate | cytoplasm | - | FC14_RS06885 | -
myristoyl-lipoteichoic acid synthesis (n=24), linked, N-acetylglucosamine substituted | Myristoyllipoteichoic acid (n=24), linked, unsubstituted + 24 UDP-N-acetyl-alpha-D-glucosamine(2-) <=> 24 H+ + Myristoyllipoteichoic acid (n=24), linked, N-acetyl-D-glucosamine + 24 UDP | cytoplasm | 2.7.8.- | FC14_RS01445 | -
palmitoyl-lipoteichoic acid synthesis (n=24), linked, unsubstituted | 24 CDPglycerol + Diglucosyl-1,2 dipalmitoylglycerol <=> 24 CMP + 24 H+ + Palmitoyllipoteichoic acid (n=24), linked, unsubstituted | cytoplasm | 2.7.8.12 | FC14_RS06340 | -
Palmitoyl-lipoteichoic acid synthesis n=24 linked glucose substituted | Palmitoyllipoteichoic acid (n=24), linked, unsubstituted + 24 UDPglucose <=> 24 H+ + Palmitoyllipoteichoic acid (n=24), linked, glucose substituted + 24 UDP | cytoplasm | - | FC14_RS06035 | -
Palmitoyl-lipoteichoic acid synthesis n=24 unlinked D-alanine substituted | 24 D-alanine + 24 ATP + Palmitoyllipoteichoic acid (n=24), linked, unsubstituted => 24 AMP + 24 H2O + Palmitoyllipoteichoic acid (n=24), linked, D-alanine substituted + 24 Diphosphate | cytoplasm | - | FC14_RS06885 | -
palmitoyl-lipoteichoic acid synthesis (n=24), linked, N-acetylglucosamine substituted | Palmitoyllipoteichoic acid (n=24), linked, unsubstituted + 24 UDP-N-acetyl-alpha-D-glucosamine(2-) <=> 24 H+ + Palmitoyllipoteichoic acid (n=24), linked, N-acetyl-D-glucosamine + 24 UDP | cytoplasm | 2.7.8.- | FC14_RS01445 | -
anteisopentadecanoyl-lipoteichoic acid synthesis (n=24), linked, unsubstituted | 24 CDPglycerol + Diglucosyl-1,2 dianteisopentadecanoylglycerol <=> Anteisopentadecanoyllipoteichoic acid (n=24), linked, unsubstituted + 24 CMP + 24 H+ | cytoplasm | 2.7.8.12 | FC14_RS06340 | -
Anteisopentadecanoyl-lipoteichoic acid synthesis n=24 linked glucose substituted | Anteisopentadecanoyllipoteichoic acid (n=24), linked, unsubstituted + 24 UDPglucose <=> Anteisopentadecanoyllipoteichoic acid (n=24), linked, glucose substituted + 24 H+ + 24 UDP | cytoplasm | - | FC14_RS06035 | -
Anteisopentadecanoyl-lipoteichoic acid synthesis n=24 unlinked D-alanine substituted | Anteisopentadecanoyllipoteichoic acid (n=24), linked, unsubstituted + 24 D-alanine + 24 ATP => Anteisopentadecanoyllipoteichoic acid (n=24), linked, D-alanine substituted + 24 AMP + 24 H2O + 24 Diphosphate | cytoplasm | - | FC14_RS06885 | -
anteisopentadecanoyl-lipoteichoic acid synthesis (n=24), linked, N-acetylglucosamine substituted | Anteisopentadecanoyllipoteichoic acid (n=24), linked, unsubstituted + 24 UDP-N-acetyl-alpha-D-glucosamine(2-) <=> Anteisopentadecanoyllipoteichoic acid (n=24), linked, N-acetyl-D-glucosamine + 24 H+ + 24 UDP | cytoplasm | 2.7.8.- | FC14_RS01445 | -
anteisoheptadecanoyl-lipoteichoic acid synthesis (n=24), linked, unsubstituted | 24 CDPglycerol + Diglucosyl-1,2 dianteisoheptadecanoylglycerol <=> Anteisoheptadecanoyllipoteichoic acid (n=24), linked, unsubstituted + 24 CMP + 24 H+ | cytoplasm | 2.7.8.12 | FC14_RS06340 | -
Anteisoheptadecanoyl-lipoteichoic acid synthesis n=24 linked glucose substituted | Anteisoheptadecanoyllipoteichoic acid (n=24), linked, unsubstituted + 24 UDPglucose <=> Anteisoheptadecanoyllipoteichoic acid (n=24), linked, glucose substituted + 24 H+ + 24 UDP | cytoplasm | - | FC14_RS06035 | -
Anteisoheptadecanoyl-lipoteichoic acid synthesis n=24 unlinked D-alanine substituted | Anteisoheptadecanoyllipoteichoic acid (n=24), linked, unsubstituted + 24 D-alanine + 24 ATP => Anteisoheptadecanoyllipoteichoic acid (n=24), linked, D-alanine substituted + 24 AMP + 24 H2O + 24 Diphosphate | cytoplasm | - | FC14_RS06885 | -
anteisoheptadecanoyl-lipoteichoic acid synthesis (n=24), linked, N-acetylglucosamine substituted | Anteisoheptadecanoyllipoteichoic acid (n=24), linked, unsubstituted + 24 UDP-N-acetyl-alpha-D-glucosamine(2-) <=> Anteisoheptadecanoyllipoteichoic acid (n=24), linked, N-acetyl-D-glucosamine + 24 H+ + 24 UDP | cytoplasm | 2.7.8.- | FC14_RS01445 | -
isotetradecanoyl-lipoteichoic acid synthesis (n=24), linked, unsubstituted | 24 CDPglycerol + Diglucosyl-1,2 diisotetradecanoylglycerol <=> 24 CMP + 24 H+ + Isotetradecanoyllipoteichoic acid (n=24), linked, unsubstituted | cytoplasm | 2.7.8.12 | FC14_RS06340 | -
Isotetradecanoyl-lipoteichoic acid synthesis n=24 linked glucose substituted | Isotetradecanoyllipoteichoic acid (n=24), linked, unsubstituted + 24 UDPglucose <=> 24 H+ + Isotetradecanoyllipoteichoic acid (n=24), linked, glucose substituted + 24 UDP | cytoplasm | - | FC14_RS06035 | -
Isotetradecanoyl-lipoteichoic acid synthesis n=24 unlinked D-alanine substituted | 24 D-alanine + 24 ATP + Isotetradecanoyllipoteichoic acid (n=24), linked, unsubstituted => 24 AMP + 24 H2O + Isotetradecanoyllipoteichoic acid (n=24), linked, D-alanine substituted + 24 Diphosphate | cytoplasm | - | FC14_RS06885 | -
isotetradecanoyl-lipoteichoic acid synthesis (n=24), linked, N-acetylglucosamine substituted | Isotetradecanoyllipoteichoic acid (n=24), linked, unsubstituted + 24 UDP-N-acetyl-alpha-D-glucosamine(2-) <=> 24 H+ + Isotetradecanoyllipoteichoic acid (n=24), linked, N-acetyl-D-glucosamine + 24 UDP | cytoplasm | 2.7.8.- | FC14_RS01445 | -
isopentadecanoyl-lipoteichoic acid synthesis (n=24), linked, unsubstituted | 24 CDPglycerol + Diglucosyl-1,2 diisopentadecanoylglycerol <=> 24 CMP + 24 H+ + Isopentadecanoyllipoteichoic acid (n=24), linked, unsubstituted | cytoplasm | 2.7.8.12 | FC14_RS06340 | -
Isopentadecanoyl-lipoteichoic acid synthesis n=24 linked glucose substituted | Isopentadecanoyllipoteichoic acid (n=24), linked, unsubstituted + 24 UDPglucose <=> 24 H+ + Isopentadecanoyllipoteichoic acid (n=24), linked, glucose substituted + 24 UDP | cytoplasm | - | FC14_RS06035 | -
Isopentadecanoyl-lipoteichoic acid synthesis n=24 unlinked D-alanine substituted | 24 D-alanine + 24 ATP + Isopentadecanoyllipoteichoic acid (n=24), linked, unsubstituted => 24 AMP + 24 H2O + Isopentadecanoyllipoteichoic acid (n=24), linked, D-alanine substituted + 24 Diphosphate | cytoplasm | - | FC14_RS06885 | -
isopentadecanoyl-lipoteichoic acid synthesis (n=24), linked, N-acetylglucosamine substituted | Isopentadecanoyllipoteichoic acid (n=24), linked, unsubstituted + 24 UDP-N-acetyl-alpha-D-glucosamine(2-) <=> 24 H+ + Isopentadecanoyllipoteichoic acid (n=24), linked, N-acetyl-D-glucosamine + 24 UDP | cytoplasm | 2.7.8.- | FC14_RS01445 | -
isohexadecanoyl-lipoteichoic acid synthesis (n=24), linked, unsubstituted | 24 CDPglycerol + Diglucosyl-1,2 diisohexadecanoylglycerol <=> 24 CMP + 24 H+ + Isohexadecanoyllipoteichoic acid (n=24), linked, unsubstituted | cytoplasm | 2.7.8.12 | FC14_RS06340 | -
Isohexadecanoyl-lipoteichoic acid synthesis n=24 linked glucose substituted | Isohexadecanoyllipoteichoic acid (n=24), linked, unsubstituted + 24 UDPglucose <=> 24 H+ + Isohexadecanoyllipoteichoic acid (n=24), linked, glucose substituted + 24 UDP | cytoplasm | - | FC14_RS06035 | -
Isohexadecanoyl-lipoteichoic acid synthesis n=24 unlinked D-alanine substituted | 24 D-alanine + 24 ATP + Isohexadecanoyllipoteichoic acid (n=24), linked, unsubstituted => 24 AMP + 24 H2O + Isohexadecanoyllipoteichoic acid (n=24), linked, D-alanine substituted + 24 Diphosphate | cytoplasm | - | FC14_RS06885 | -
isohexadecanoyl-lipoteichoic acid synthesis (n=24), linked, N-acetylglucosamine substituted | Isohexadecanoyllipoteichoic acid (n=24), linked, unsubstituted + 24 UDP-N-acetyl-alpha-D-glucosamine(2-) <=> 24 H+ + Isohexadecanoyllipoteichoic acid (n=24), linked, N-acetyl-D-glucosamine + 24 UDP | cytoplasm | 2.7.8.- | FC14_RS01445 | -
UDP-N-acetylenolpyruvoylglucosamine reductase | H+ + NADPH + UDP-N-acetyl-3-O-(1-carboxyvinyl)-D-glucosamine => NADP+ + UDP-N-acetylmuramate | cytoplasm | 1.1.1.158 | FC14_RS01495 | -
UDP-N-acetylmuramoyl-L-alanine synthetase | L-alanine + ATP + UDP-N-acetylmuramate => ADP + H+ + phosphate + UDP-N-acetylmuramoyl-L-alanine | cytoplasm | 6.3.2.8 | FC14_RS02865 | -
UDP-N-acetylmuramoyl-L-alanyl-D-glutamate synthetase | ATP + D-Glutamate + UDP-N-acetylmuramoyl-L-alanine => ADP + H+ + phosphate + UDP-N-acetylmuramoyl-L-alanyl-D-glutamate | cytoplasm | 6.3.2.9 | FC14_RS03410 | -
UDP-N-acetylmuramoyl-L-alanyl-D-glutamyl-meso-2,6-diaminopimelate synthetase | meso-2,6-Diaminoheptanedioate + ATP + UDP-N-acetylmuramoyl-L-alanyl-D-glutamate => ADP + H+ + phosphate + UDP-N-acetylmuramoyl-L-alanyl-D-gamma-glutamyl-meso-2,6-diaminopimelate | cytoplasm | 6.3.2.13 | FC14_RS03400 | -
UDP-N-acetylmuramoyl-L-alanyl-D-glutamyl-meso-2,6-diaminopimeloyl-D-alanyl-D-alanine synthetase | D-Alanyl-D-alanine + ATP + UDP-N-acetylmuramoyl-L-alanyl-D-gamma-glutamyl-meso-2,6-diaminopimelate => ADP + H+ + phosphate + UDP-N-acetylmuramoyl-L-alanyl-D-glutamyl-meso-2,6-diaminopimeloyl-D-alanyl-D-alanine | cytoplasm | 6.3.2.15 | - | -
Undecaprenyl diphosphate synthase | Farnesyl diphosphate + 8 Isopentenyl diphosphate => 8 Diphosphate + Undecaprenyl diphosphate | cytoplasm | 2.5.1.31 | FC14_RS07165 | -

Subsystem: Cell wall biosynthesis